One subsystem of KBase model GCF_001767275.1, a genome-scale metabolic model of Pediococcus acidilactici: 8 reactions.
The model file names no subsystems; reactions are grouped by the subsystem or pathway that their identifiers have in BiGG, VMH, KEGG or MetaCyc, so a group may be only a fragment of its pathway.

reaction | equation | compartment | EC | gene rule | PMID
Phosphoenolpyruvate:D-erythrose-4-phosphate C-(1-carboxyvinyl)transferase (phosphate hydrolysing, 2-carboxy-2-oxoethyl-forming) | H2O + Phosphoenolpyruvate + D-Erythrose4-phosphate => Phosphate + DAHP | cytosol | 2.5.1.54, 4.1.2.15 | - | -
2-Dehydro-3-deoxy-D-arabino-heptonate 7-phosphate phosphate-lyase (cyclyzing) | DAHP => Phosphate + 5-Dehydroquinate | cytosol | 4.2.3.4 | - | -
3-Dehydroquinate hydro-lyase | 5-Dehydroquinate => H2O + 3-Dehydroshikimate | cytosol | 4.2.1.10 | - | -
Shikimate:NADP+ 3-oxidoreductase | NADPH + H+ + 3-Dehydroshikimate => NADP + Shikimate | cytosol | 1.1.1.25, 1.1.1.282 | - | -
ATP:shikimate 3-phosphotransferase | ATP + Shikimate => ADP + H+ + 3-phosphoshikimate | cytosol | 2.7.1.71 | - | -
Phosphoenolpyruvate:3-phosphoshikimate 5-O-(1-carboxyvinyl)-transferase | Phosphoenolpyruvate + 3-phosphoshikimate => Phosphate + 5-O--1-Carboxyvinyl-3-phosphoshikimate | cytosol | 2.5.1.19 | - | -
5-O-(1-Carboxyvinyl)-3-phosphoshikimate phosphate-lyase (chorismate-forming) | 5-O--1-Carboxyvinyl-3-phosphoshikimate => Phosphate + Chorismate | cytosol | 4.2.3.5 | - | -
3-Dehydroshikimate hydro-lyase | 3-Dehydroshikimate => H2O + Protocatechuate | cytosol | 4.2.1.118 | - | -

Subsystem: Phenylalanine, tyrosine and tryptophan biosynthesis